A KEGG organism pathway
Organism: Candidatus Phytoplasma ziziphi (Prokaryotes > Bacteria > Mycoplasmatota > Phytoplasma)
Derived from the reference map by orthology, which does not show that the pathway is active here.

Reactions:
- Glycine <=> L-Serine. 5,10-Methylenetetrahydrofolate + Glycine + H2O <=> Tetrahydrofolate + L-Serine (R00945, EC 2.1.2.1). Catalysed by glycine hydroxymethyltransferase: glyA (CWO85_01350).
- Anthraniloyl-CoA <=> 2-Methylquinolin-4-ol. Anthraniloyl-CoA + 2 Malonyl-CoA <=> 2-Methylquinolin-4-ol + 3 CO2 + 3 CoA (R12049, EC 2.3.1.-). Catalysed by acyl carrier protein: CWO85_00180.
- L-Methionine <=> S-Adenosyl-L-methionine. Orthophosphate + Diphosphate + S-Adenosyl-L-methionine <=> ATP + L-Methionine + H2O (R00177, EC 2.5.1.6). Catalysed by S-adenosylmethionine synthetase: CWO85_00280.
- Pyruvate <=> Phosphoenolpyruvate. ATP + Pyruvate <=> ADP + Phosphoenolpyruvate (R00200, EC 2.7.1.40). Catalysed by pyruvate kinase: pyk (CWO85_02800).
- Dimethylallyl diphosphate <=> tRNA containing 6-isopentenyladenosine. Dimethylallyl diphosphate + tRNA adenine <=> Diphosphate + tRNA containing 6-isopentenyladenosine (R01122, EC 2.5.1.75). Catalysed by tRNA dimethylallyltransferase: miaA (CWO85_02960).
- 3-Phospho-D-glycerate <=> 3-Phospho-D-glyceroyl phosphate. ATP + 3-Phospho-D-glycerate <=> ADP + 3-Phospho-D-glyceroyl phosphate (R01512, EC 2.7.2.3). Catalysed by phosphoglycerate kinase: pgk (CWO85_02265).
- 2-Phospho-D-glycerate <=> Phosphoenolpyruvate. 2-Phospho-D-glycerate <=> Phosphoenolpyruvate + H2O (R00658, EC 4.2.1.11). Catalysed by enolase 1/2/3: CWO85_02250.
- 2-Phospho-D-glycerate <=> 3-Phospho-D-glycerate (R01518, EC 5.4.2.12). Catalysed by 2,3-bisphosphoglycerate-independent phosphoglycerate mutase: CWO85_02255.
- CDP-diacylglycerol <=> Phosphatidylserine. CDP-diacylglycerol + L-Serine <=> CMP + Phosphatidylserine (R01800, EC 2.7.8.8). Catalysed by CDP-diacylglycerol---serine O-phosphatidyltransferase: CWO85_00550.
- Phosphatidylserine <=> Phosphatidylethanolamine. Phosphatidylserine <=> Phosphatidylethanolamine + CO2 (R02055, EC 4.1.1.65). Catalysed by phosphatidylserine decarboxylase: CWO85_00555.
- Phosphatidate <=> CDP-diacylglycerol. CTP + Phosphatidate <=> Diphosphate + CDP-diacylglycerol (R01799, EC 2.7.7.41). Catalysed by phosphatidate cytidylyltransferase: CWO85_00365.
- sn-Glycerol 3-phosphate <=> Glycerone phosphate. sn-Glycerol 3-phosphate + NAD+ <=> Glycerone phosphate + NADH + H+ (R00842, EC 1.1.1.94). Catalysed by glycerol-3-phosphate dehydrogenase (NAD(P)+): CWO85_00265.
- sn-Glycerol 3-phosphate <=> Glycerone phosphate. sn-Glycerol 3-phosphate + NADP+ <=> Glycerone phosphate + NADPH + H+ (R00844, EC 1.1.1.94). Catalysed by glycerol-3-phosphate dehydrogenase (NAD(P)+): CWO85_00265.
- sn-Glycerol 3-phosphate <=> 1-Acyl-sn-glycerol 3-phosphate. Acyl phosphate + sn-Glycerol 3-phosphate <=> 1-Acyl-sn-glycerol 3-phosphate + Orthophosphate (R12241, EC 2.3.1.275). Catalysed by acyl phosphate:glycerol-3-phosphate acyltransferase: plsY (CWO85_00240).
- D-Fructose 6-phosphate <=> D-Fructose 1,6-bisphosphate. ATP + D-Fructose 6-phosphate <=> ADP + D-Fructose 1,6-bisphosphate (R00756, EC 2.7.1.11). Catalysed by 6-phosphofructokinase 1: CWO85_02260.
- D-Fructose 1,6-bisphosphate <=> Glycerone phosphate + D-Glyceraldehyde 3-phosphate (R01068, EC 4.1.2.13). Catalysed by fructose-bisphosphate aldolase, class II: fba (CWO85_02275).
- D-Glyceraldehyde 3-phosphate <=> Glycerone phosphate (R01015, EC 5.3.1.1). Catalysed by triosephosphate isomerase (TIM): CWO85_02750.
- D-Glyceraldehyde 3-phosphate <=> 3-Phospho-D-glyceroyl phosphate. D-Glyceraldehyde 3-phosphate + Orthophosphate + NAD+ <=> 3-Phospho-D-glyceroyl phosphate + NADH + H+ (R01061, EC 1.2.1.12). Catalysed by glyceraldehyde 3-phosphate dehydrogenase (phosphorylating): gap (CWO85_02270).
- alpha-D-Glucose 6-phosphate <=> beta-D-Glucose 6-phosphate (R02739, EC 5.3.1.9). Catalysed by glucose-6-phosphate isomerase: CWO85_01610.
- alpha-D-Glucose 6-phosphate <=> beta-D-Fructose 6-phosphate (R02740, EC 5.3.1.9). Catalysed by glucose-6-phosphate isomerase: CWO85_01610.
- alpha-D-Glucose 6-phosphate <=> D-Fructose 6-phosphate (R13199, EC 5.3.1.9). Catalysed by glucose-6-phosphate isomerase: CWO85_01610.
- D-Glucose 6-phosphate <=> D-Fructose 6-phosphate (R00771, EC 5.3.1.9). Catalysed by glucose-6-phosphate isomerase: CWO85_01610.
- AMP <=> ADP. ATP + AMP <=> 2 ADP (R00127, EC 2.7.4.3). Catalysed by adenylate kinase: CWO85_00595.
- (S)-Lactate <=> Pyruvate. (S)-Lactate + NAD+ <=> Pyruvate + NADH + H+ (R00703, EC 1.1.1.27). Catalysed by L-lactate dehydrogenase: CWO85_02735.
- Apo-[acyl-carrier protein] <=> Acyl-carrier protein. CoA + Apo-[acyl-carrier protein] <=> Adenosine 3',5'-bisphosphate + Acyl-carrier protein (R01625, EC 2.7.8.7). Catalysed by holo-[acyl-carrier protein] synthase: CWO85_03535.

Other genes on the map:
- CWO85_00580: phosphate acyltransferase PlsX [K03621; EC 2.3.1.274]

The pathway described above: Biosynthesis of secondary metabolites - Candidatus Phytoplasma ziziphi
KEGG pathway pzi01110
Class: Pathway map
